Alcane catabolism in Yarrowia lipolytica CLIB122
Subsystem of Model Exported from COBRA Toolbox (Ampholyt/ppa-yli-comparison), a genome-scale metabolic model of Yarrowia lipolytica CLIB122. It holds 9 reactions and 10 genes.

reaction | equation | compartment | EC | gene rule | PMID
alcd: alcane decomposition YL | alcane ⇌ 0.33 Dodecane n C120 + 0.34 Decane n C100 + 0.33 Hexadecane n C160 | cytoplasm | - | - | -
DECHa: DECANE DEHYDROGENASE alcohol YL | Decane n C100 + O2 ⇌ Decanol n C100 + H2O | cytoplasm | - | YALI0E25982g and (YALI0D25630g or YALI0E17787g or YALI0A16379g or YALI0A15147g) and YALI0F04444g | -
DECHah: DECANE DEHYDROGENASE aldehid YL | Decanol n C100 + Nicotinamide adenine dinucleotide ⇌ Decanal n C100 + H + Nicotinamide adenine dinucleotide reduced | cytoplasm | - | YALI0B01298g and YALI0C03025g and YALI0E00264g and YALI0F23793g | -
DDCHa: DODECANE DEHYDROGENASE alcohol YL | Dodecane n C120 + O2 ⇌ Dodecanol n C120 + H2O | cytoplasm | - | YALI0E25982g and (YALI0D25630g or YALI0E17787g or YALI0A16379g or YALI0A15147g) and YALI0F04444g | -
DDCHah: DODECANE DEHYDROGENASE aldehid YL | Dodecanol n C120 + Nicotinamide adenine dinucleotide → Dodecanal n C120 + H + Nicotinamide adenine dinucleotide reduced | cytoplasm | - | YALI0B01298g and YALI0C03025g and YALI0E00264g and YALI0F23793g | -
DDCH: DODECANE DEHYDROGENASE YL | Dodecanal n C120 + H2O + Nicotinamide adenine dinucleotide → Dodecanoate n C120 + H + Nicotinamide adenine dinucleotide reduced | cytoplasm | - | YALI0B01298g and YALI0C03025g and YALI0E00264g and YALI0F23793g | -
HDCHa: HEXADECANE DEHYDROGENASE alcohol YL | Hexadecane n C160 + O2 ⇌ H2O + Hexadecanol n C160 | cytoplasm | - | YALI0E25982g and (YALI0D25630g or YALI0E17787g or YALI0A16379g or YALI0A15147g) and YALI0F04444g | -
HDCHah: HEXADECANE DEHYDROGENASE aldehid YL | Hexadecanol n C160 + Nicotinamide adenine dinucleotide ⇌ H + Hexadecanal n C160 + Nicotinamide adenine dinucleotide reduced | cytoplasm | - | YALI0B01298g and YALI0C03025g and YALI0E00264g and YALI0F23793g | -
HDCH: HEXADECANE DEHYDROGENASE YL | Hexadecanal n C160 → Hexadecanoate n C160 | cytoplasm | - | YALI0B01298g and YALI0C03025g and YALI0E00264g and YALI0F23793g | -

Genes: YALI0E25982g, YALI0D25630g, YALI0E17787g, YALI0A16379g, YALI0A15147g, YALI0F04444g, YALI0B01298g, YALI0C03025g, YALI0E00264g, YALI0F23793g